Cardiolipin Biosynthesis CL(18:1(9Z)/22:5(4Z,7Z,10Z,13Z,16Z)/20:3(11Z,14Z,17Z)/18:4(6Z,9Z,12Z,15Z)) (SMP0293468, PW299094)

Organism: Mus musculus
Category: Metabolite Pathway / Metabolic
Propagated by homology from PW217715

Summary:
Cardiolipin (CL) is an important component of the inner mitochondrial membrane where it constitutes about 20% of the total lipid composition. It is essential for the optimal function of numerous enzymes that are involved in mitochondrial energy metabolism (Wikipedia). Cardiolipin biosynthesis occurs mainly in the mitochondria, but there also exists an alternative synthesis route for CDP-diacylglycerol that takes place in the endoplasmic reticulum. This second route may supplement this pathway. All membrane-localized enzymes are coloured dark green in the image. First, dihydroxyacetone phosphate (or glycerone phosphate) from glycolysis is used by the cytosolic enzyme glycerol-3-phosphate dehydrogenase [NAD(+)] to synthesize sn-glycerol 3-phosphate. Second, the mitochondrial outer membrane enzyme glycerol-3-phosphate acyltransferase esterifies an acyl-group to the sn-1 position of sn-glycerol 3-phosphate to form 1-acyl-sn-glycerol 3-phosphate (lysophosphatidic acid or LPA). Third, the enzyme 1-acyl-sn-glycerol-3-phosphate acyltransferase converts LPA into phosphatidic acid (PA or 1,2-diacyl-sn-glycerol 3-phosphate) by esterifying an acyl-group to the sn-2 position of the glycerol backbone. PA is then transferred to the inner mitochondrial membrane to continue cardiolipin synthesis. Fourth, magnesium-dependent phosphatidate cytidylyltransferase catalyzes the conversion of PA into CDP-diacylglycerol. Fifth, CDP-diacylglycerol--glycerol-3-phosphate 3-phosphatidyltransferase synthesizes phosphatidylglycerophosphate (PGP). Sixth, phosphatidylglycerophosphatase and protein-tyrosine phosphatase dephosphorylates PGP to form phosphatidylglycerol (PG). Last, cardiolipin synthase catalyzes the synthesis of cardiolipin by transferring a phosphatidyl group from a second CDP-diacylglycerol to PG. It requires a divalent metal cation cofactor.

Reactions among these elements:
1. Dihydroxyacetone phosphate + NADH => Glycerol 3-phosphate + NAD; catalyst: Glycerol-3-phosphate dehydrogenase [NAD(+)], cytoplasmic (Gpd1)
2. Oleoyl-CoA + Glycerol 3-phosphate => Coenzyme A + LysoPA(18:1(9Z)/0:0); catalyst: Glycerol-3-phosphate acyltransferase (Gpam), glycerol-3-phosphate acyltransferase
3. LysoPA(18:1(9Z)/0:0) + Osbondoyl-CoA => PA(18:1(9Z)/22:5(4Z,7Z,10Z,13Z,16Z)) + Coenzyme A; catalyst: 1-Acyl-sn-glycerol-3-phosphate acyltransferase epsilon (Agpat5)
4. Cytidine triphosphate + PA(18:1(9Z)/22:5(4Z,7Z,10Z,13Z,16Z)) => Pyrophosphate + CDP-DG(18:1(9Z)/22:5(4Z,7Z,10Z,13Z,16Z)); catalyst: Phosphatidate cytidylyltransferase 2 (Cds2)
5. CDP-DG(18:1(9Z)/22:5(4Z,7Z,10Z,13Z,16Z)) + Glycerol 3-phosphate => PGP(18:1(9Z)/22:5(4Z,7Z,10Z,13Z,16Z)) + Cytidine monophosphate; catalyst: CDP-diacylglycerol--glycerol-3-phosphate 3-phosphatidyltransferase, mitochondrial (Pgs1)

Proteins:
Glycerol-3-phosphate dehydrogenase [NAD(+)], cytoplasmic (Gpd1, P13707); Glycerol-3-phosphate dehydrogenase [NAD(+)], cytoplasmic (Gpd1, Q5DTS5); 1-Acyl-sn-glycerol-3-phosphate acyltransferase epsilon (Agpat5, Q9D1E8); 1-acyl-sn-glycerol-3-phosphate acyltransferase epsilon (Agpat5, Q8CGN6); Phosphatidate cytidylyltransferase 2 (Cds2, Q99L43); Phosphatidate cytidylyltransferase 2 (Cds2, Q6NSU1); CDP-diacylglycerol--glycerol-3-phosphate 3-phosphatidyltransferase, mitochondrial (Pgs1, Q8BHF7); CDP-diacylglycerol--glycerol-3-phosphate 3-phosphatidyltransferase, mitochondrial (Pgs1, Q8R4R7); Phosphatidylglycerophosphatase and protein-tyrosine phosphatase 1 (Ptpmt1, Q66GT5); Phosphatidylglycerophosphatase and protein-tyrosine phosphatase 1 (Ptpmt1, Q9D622); Glycerol-3-phosphate acyltransferase; Cardiolipin synthase

Genes in the diagram:
Gpam, Crls1

Metabolites:
CDP-DG(18:1(9Z)/22:5(4Z,7Z,10Z,13Z,16Z)); Coenzyme A; Cytidine monophosphate; Cytidine triphosphate; Dihydroxyacetone phosphate; Glycerol 3-phosphate; Hydrogen Ion; LysoPA(18:1(9Z)/0:0); NAD; NADH; Oleoyl-CoA; Osbondoyl-CoA; PA(18:1(9Z)/22:5(4Z,7Z,10Z,13Z,16Z)); PG(16:0/16:0); PGP(18:1(9Z)/22:5(4Z,7Z,10Z,13Z,16Z)); Phosphate; Pyrophosphate; Water

References:
PMID 3027100, PMID 3755721, PMID 3015943, PMID 1721057, PMID 16682971, PMID 16141072